Cyanoamino acid metabolism in Prevotella melaninogenica ATCC 25845
Subsystem of 553174.6 (emmamglass/ProbioticsAndWomensHealth), a genome-scale metabolic model of Prevotella melaninogenica ATCC 25845. It holds 3 reactions and 2 genes.
The model file names no subsystems; reactions are grouped by the subsystem or pathway that their identifiers have in BiGG, VMH, KEGG or MetaCyc, so a group may be only a fragment of its pathway.
The model names genes by KEGG entries, such as boa:Bovatus_01321. These are probably homologs, not this organism's own genes.

- H2O + (R)-Prunasin <-> Mandelonitrile + ALPHA-D-GLUCOSE in the cytosol. (R)-Prunasin beta-D-glucohydrolase (EC 3.2.1.118), encoded by boa:Bovatus_01321 or pmz:HMPREF0659_A6561.
- (R)-Prunasin + ALPHA-D-GLUCOSE <-> (R)-Amygdalin + H2O in the cytosol. amygdalin beta-glucosidase (EC 3.2.1.117), encoded by boa:Bovatus_01321 or pmz:HMPREF0659_A6561.
- UDP-glucose + (R)-Prunasin <-> UDP + (R)-Amygdalin in the cytosol. rxn40387_c, no gene assigned.